A KEGG organism pathway
Organism: Pseudomonas sp. Os17 (Prokaryotes > Bacteria > other Gammaproteobacteria > Pseudomonas)
Genes are placed on KEGG's reference pathway by orthology. The organism may not use every step.

## Interactions and regulation (reference wiring, genes placed by orthology)
- Key: -> activation, -| inhibition, => induced expression, =| repressed expression, --- binding, -+- dissociation, ..> indirect effect, -/- lost interaction, ... state change.
- Sulfate/Thiosulfate is linked to the complex of POS17_0198 [cysA] + POS17_0197 [cysW] + cysT + POS17_1715 [cysP] (relation type not given)
- Orthophosphate is linked to the complex of pstB + POS17_6078 [pstA] + POS17_6079 [pstC] + pstS/POS17_4046 [pstS] (relation type not given)
- L-Lysine/L-Arginine/L-Ornithine is linked to the complex of hisQ/POS17_1286 [hisQ] + hisM/POS17_3063 [hisM] + hisP2/hisP1 (relation type not given)
- L-Histidine is linked to the complex of hisP2/hisP1 + hisQ/POS17_1286 [hisQ] + hisM/POS17_3063 [hisM] + hisJ/POS17_3065 [hisJ] (relation type not given)
- Lipopolysaccharide is linked to the complex of POS17_2004 [wzt] + POS17_2005 [wzm] (relation type not given)
- Taurine is linked to the complex of tauB + tauC + POS17_0277 [tauA] (relation type not given)
- Alkanesulfonate is linked to the complex of atsC group (atsC, ssuB, POS17_1398 [ssuB], POS17_0142 [ssuB]) + ssuC2 group (ssuC2, ssuC, POS17_0213 [ssuC], POS17_0143 [ssuC]) + atsR group (atsR, ssuA, tauA1, POS17_1402 [ssuA], POS17_2554 [ssuA], POS17_1408 [ssuA]) (relation type not given)
- L-Glutamate/L-Aspartate is linked to the complex of gltL + POS17_4848 [gltJ] + gltK + POS17_4847 [gltI] (relation type not given)
- Spermidine/Putrescine is linked to the complex of POS17_5146 [potA] + POS17_5147 [potB] + POS17_5148 [potC] + POS17_5149 [potD] (relation type not given)
- Fe3+ is linked to the complex of fbpC/POS17_4840 [afuC]/POS17_5834 [afuC] + POS17_5906 [afuB] group (POS17_5906 [afuB], POS17_0566 [afuB], POS17_3043 [afuB], POS17_5833 [afuB]) + POS17_5907 [afuA] group (POS17_5907 [afuA], POS17_0567 [afuA], POS17_3042 [afuA], POS17_5832 [afuA]) (relation type not given)
- Molybdate is linked to the complex of POS17_3395 [modC] + POS17_3394 [modB] + POS17_3393 [modA] (relation type not given)
- L-Cystine is linked to the complex of POS17_0257 [tcyC] + POS17_0258 [tcyB] + POS17_0259 [tcyA]/POS17_5857 [tcyA] (relation type not given)
- L-Amino acid is linked to the complex of aapP + aapM + aapQ + yhdW (relation type not given)
- Lipoprotein is linked to the complex of POS17_1985 [lolD] + POS17_1984 [lolC_E_F]/POS17_1986 [lolC_E_F] (relation type not given)
- Putrescine is linked to the complex of potI2/potI + potG2/potG + potF group (potF, potF3, potF1, POS17_3592 [potF], POS17_2852 [potF], POS17_2918 [potF], POS17_3259 [potF], POS17_2652 [potF], POS17_2433 [potF], POS17_5867 [potF]) + potH2/potH (relation type not given)
- L-Arginine/L-Ornithine is linked to the complex of POS17_4583 [aotP] + POS17_4586 [aotQ] + POS17_4585 [aotM] + POS17_1039 [aotJ]/POS17_2224 [aotJ]/POS17_4587 [aotJ] (relation type not given)
- Lipopolysaccharide is linked to the complex of lptB + POS17_1065 [lptG] + POS17_1064 [lptF] (relation type not given)
- Heme is linked to the complex of ccmA + POS17_1701 [ccmB] + POS17_1702 [ccmC] (relation type not given)
- Maltose/Maltodextrin is linked to POS17_3078 [malK]/POS17_2984 [malK]/POS17_4681 [msmX] (relation type not given)
- Betaine/Choline/L-Proline is linked to the complex of choV/hisV/POS17_2555 [proV] + choW/POS17_0395 [proW] + POS17_0033 [proX] group (POS17_0033 [proX], POS17_2556 [proX], POS17_1731 [proX], POS17_2607 [proX], POS17_5686 [proX], POS17_5698 [proX], POS17_0394 [proX], POS17_3324 [proX]) (relation type not given)
- Betaine/Choline/L-Proline is linked to the complex of POS17_0871 [opuA] + POS17_0872 [opuBD]/POS17_0874 [opuBD] + POS17_0873 [opuC] (relation type not given)
- Galactose oligosaccharide/Cyclomaltodextrin/Maltodextrin is linked to POS17_3078 [malK]/POS17_2984 [malK]/POS17_4681 [msmX] (relation type not given)
- L-Lysine/L-Arginine/L-Ornithine is linked to the complex of POS17_0338 [putative lysine/arginine/ornithine/histidine/octopine transport system permease protein] + POS17_0340 [putative lysine/arginine/ornithine/histidine/octopine transport system ATP-binding protein] + POS17_0337 [putative lysine/arginine/ornithine/histidine/octopine transport system permease protein] + POS17_0339 [putative lysine/arginine/ornithine/histidine/octopine transport system substrate-binding protein] (relation type not given)
- L-Valine/L-Leucine/L-Isoleucine is linked to the complex of livF/POS17_2628 [livF]/POS17_1316 [livF] + livG + livM/POS17_2626 [livM] + livH/braD/POS17_2625 [livH] + livJ group (livJ, braC, POS17_3653 [livK], POS17_2627 [livK]) (relation type not given)
- Melibiose/Raffinose/Isomaltotriose is linked to POS17_4681 [msmX] (relation type not given)
- Mannitol/D-Sorbitol is linked to the complex of POS17_3078 [malK]/POS17_2984 [malK]/POS17_4681 [msmX] + POS17_3077 [smoG] + POS17_3076 [smoF] + POS17_3075 [smoE] (relation type not given)
- D-Methionine is linked to the complex of metN2/metN1/POS17_2887 [metN] + metI1 group (metI1, POS17_0076 [metI], POS17_4253 [metI], POS17_2888 [metI]) + POS17_0075 [metQ] group (POS17_0075 [metQ], POS17_4252 [metQ], POS17_0240 [metQ], POS17_0252 [metQ], POS17_2886 [metQ]) (relation type not given)
- Urea is linked to the complex of POS17_0628 [urtE] + POS17_0629 [urtD] + POS17_0630 [urtC] + POS17_0631 [urtB] + POS17_0632 [urtA] (relation type not given)
- Sucrose/Maltose/alpha,alpha-Trehalose is linked to POS17_4681 [msmX] (relation type not given)
- Dipeptide/Heme/5-Aminolevulinate is linked to the complex of dppF + dppD + dppC + dppB + nikA2 group (nikA2, nikA3, POS17_0881 [dppA], POS17_6007 [dppA]) (relation type not given)
- alpha,alpha-Trehalose/Maltose is linked to the complex of POS17_3078 [malK]/POS17_2984 [malK] + POS17_2985 [thuG] + POS17_2986 [thuF] + POS17_2987 [thuE] (relation type not given)
- Cellobiose is linked to POS17_4681 [msmX] (relation type not given)
- alpha-1,5-L-Arabinobiose/alpha-1,5-L-Arabinotriose/alpha-1,5-L-Arabinotetraose is linked to POS17_4681 [msmX] (relation type not given)
- Chitobiose is linked to POS17_4681 [msmX] (relation type not given)
- Phospholipid is linked to the complex of yrbF/POS17_0104 [mlaF] + ttg2B/POS17_0105 [mlaE] + POS17_0930 [mlaC] + ttg2C/POS17_0103 [mlaD] + POS17_0931 [mlaB] (relation type not given)
- Vitamin B12 is linked to POS17_5460 [btuF] (relation type not given)
- D-Glucose/D-Mannose is linked to the complex of POS17_4681 [msmX] + POS17_4682 [gtsC] + POS17_4683 [gtsB] + POS17_4684 [gtsA] (relation type not given)
- Adenosine/Inosine/Uridine is linked to the complex of POS17_0713 [bmpA] + POS17_0719 [nupC] + POS17_0721 [nupA] + POS17_0720 [nupB] (relation type not given)
- Zinc cation is linked to the complex of znuC/POS17_4261 [znuC] + znuB/POS17_4262 [znuB] + znuA/POS17_4260 [znuA] (relation type not given)
- AI-2/D-Ribose/D-Xylose is linked to the complex of POS17_2057 [rbsA] + POS17_2058 [rbsC] + POS17_2056 [rbsB] (relation type not given)
- myo-Inositol is linked to the complex of POS17_2599 [inositol transport system ATP-binding protein] + POS17_2600 [inositol transport system permease protein] + POS17_2598 [inositol transport system substrate-binding protein] (relation type not given)

## Genes
- POS17_1715: sulfate ABC transporter periplasmic sulfate-binding protein [K02048]
- POS17_0195: sulfate-binding protein [K23163]
- cysT (POS17_0196): sulfate ABC transporter permease [K02046]
- POS17_0197: sulfate ABC transporter, permease protein CysW [K02047]
- POS17_0198: sulfate/thiosulfate import ATP-binding protein cysA [K02045; EC 7.3.2.3]
- POS17_0277: taurine ABC transporter, periplasmic binding protein [K15551]
- tauC (POS17_0275): taurine ABC transporter permease [K15552]
- tauB (POS17_0276): taurine transporter ATP-binding subunit [K10831; EC 7.6.2.7]
- atsR (POS17_0214): sulfate ester ABC transporter periplasmic sulfate ester-binding protein AtsR [K15553]
- POS17_1402: aliphatic sulfonates family ABC transporter periplasmic substrate-binding protein [K15553]
- POS17_2554: QAT family ABC transporter substrate-binding protein [K15553]
- ssuA (POS17_5879): aliphatic sulfonates ABC transporter, periplasmic sulfonate-binding protein [K15553]
- POS17_1408: aliphatic sulfonate ABC transporter substrate-binding protein [K15553]
- tauA1 (POS17_0141): sulfonate/nitrate/taurine transport system substrate-binding protein [K15553]
- POS17_0213: ABC nitrate/sulfonate/bicarbonate transport system, permease component [K15554]
- ssuC2 (POS17_1397): aliphatic sulfonates ABC transporter permease [K15554]
- ssuC (POS17_5877): aliphatic sulfonates ABC transporter permease [K15554]
- POS17_0143: ABC transporter, permease protein [K15554]
- atsC (POS17_0212): sulfate ester ABC transporter ATP-binding protein AtsC [K15555; EC 7.6.2.14]
- POS17_1398: ABC-type nitrate/sulfonate/bicarbonate transport system, ATPase component [K15555; EC 7.6.2.14]
- ssuB (POS17_5876): aliphatic sulfonates transport ATP-binding subunit [K15555; EC 7.6.2.14]
- POS17_0142: ABC transporter ATP-binding protein [K15555; EC 7.6.2.14]
- POS17_3393: molybdenum ABC transporter, periplasmic molybdate-binding protein [K02020]
- POS17_3394: molybdate ABC transporter, permease protein [K02018]
- POS17_3395: molybdate ABC transporter ATP-binding protein [K02017; EC 7.3.2.5]
- POS17_5907: FeT family ferric iron ABC transporter periplasmic ferric iron-binding protein [K02012]
- POS17_0567: iron ABC transporter substrate-binding protein [K02012]
- POS17_3042: iron ABC transporter substrate-binding protein [K02012]
- POS17_5832: ABC transporter substrate-binding protein [K02012]
- POS17_5906: FeT family ferric iron ABC transporter permease [K02011]
- POS17_0566: binding-protein dependent transport system inner membrane protein [K02011]
- POS17_3043: Ferric iron ABC transporter, permease protein [K02011]
- POS17_5833: 2-aminoethylphosphonate ABC transporter permease [K02011]
- POS17_4840: ABC transporter ATP-binding protein [K02010; EC 7.2.2.7]
- fbpC (POS17_3044): iron(III) ABC transporter ATP-binding protein [K02010; EC 7.2.2.7]
- POS17_5834: 2-aminoethylphosphonate ABC transporter ATP-binding protein [K02010; EC 7.2.2.7]
- POS17_5149: polyamine ABC transporter periplasmic polyamine-binding protein [K11069]
- POS17_5148: polyamine ABC transporter permease [K11070]
- POS17_5147: polyamine ABC transporter permease [K11071]
- POS17_5146: polyamine ABC transporter ATP-binding protein [K11072; EC 7.6.2.11]
- POS17_3592: putrescine ABC transporter periplasmic putrescine-binding protein [K11073]
- potF (POS17_6107): putrescine ABC transporter periplasmic putrescine-binding protein [K11073]
- POS17_2852: periplasmic putrescine-binding protein, PotF family [K11073]
- potF3 (POS17_2323): putrescine ABC transporter periplasmic putrescine-binding protein [K11073]
- POS17_2918: extracellular solute-binding protein [K11073]
- POS17_3259: putrescine-binding periplasmic protein [K11073]
- POS17_2652: putrescine ABC transporter periplasmic putrescine-binding protein [K11073]
- POS17_2433: extracellular solute-binding protein [K11073]
- POS17_5867: spermidine/putrescine-binding periplasmic protein [K11073]
- potF1 (POS17_5868): putrescine ABC transporter periplasmic putrescine-binding protein [K11073]
- potI2 (POS17_2324): putrescine ABC transporter permease [K11074]
- potI (POS17_5864): putrescine ABC transporter permease [K11074]
- potH2 (POS17_2325): putrescine ABC transporter permease [K11075]
- potH (POS17_5865): putrescine ABC transporter permease [K11075]
- potG2 (POS17_2326): putrescine ABC transporter ATP-binding protein [K11076; EC 7.6.2.16]
- potG (POS17_5866): putrescine ABC transporter ATP-binding protein [K11076; EC 7.6.2.16]
- POS17_0033: glycine/betaine ABC transporter substrate-binding protein [K02002]
- POS17_2556: QAT family ABC transporter substrate-binding protein [K02002]
- POS17_1731: QAT family ABC transporter substrate-binding protein [K02002]
- POS17_2607: glycine betaine ABC transporter substrate-binding protein [K02002]
- POS17_5686: glycine betaine ABC transporter substrate-binding protein [K02002]
- POS17_5698: glycine betaine/L-proline ABC transporter periplasmic substrate-binding protein [K02002]
- POS17_0394: histidine transporter, periplasmic histidine-binding protein [K02002]
- POS17_3324: choline ABC transporter periplasmic protein [K02002]
- POS17_2555: ABC transporter, quaternary amine uptake transporter (QAT) family, ATPase/permease fusion protein [K02000; EC 7.6.2.9]
- choW (POS17_5699): choline ABC transporter, permease protein [K02001]
- POS17_0395: binding-protein dependent transport system inner membrane protein [K02001]
- choV (POS17_5700): choline ABC transporter, ATP-binding protein [K02000; EC 7.6.2.9]
- hisV (POS17_0396): histidine ABC transporter ATP-binding protein [K02000; EC 7.6.2.9]
- POS17_0873: substrate-binding region of ABC-type glycine betaine transport system [K05845]
- POS17_0872: binding-protein dependent transport system inner membrane protein [K05846]
- POS17_0874: binding-protein dependent transport system inner membrane protein [K05846]
- POS17_0871: glycine betaine/L-proline transport ATP binding subunit [K05847; EC 7.6.2.9]
- POS17_3078: ABC transporter ATP-binding protein [K10111; EC 7.5.2.-]
- POS17_2984: maltose/maltodextrin ABC transporter ATP-binding protein [K10111; EC 7.5.2.-]
- POS17_4681: sugar ABC transporter ATP-binding protein [K10112; EC 7.5.2.-]
- POS17_3075: extracellular solute-binding protein [K10227]
- POS17_3076: ABC transporter permease [K10228]
- POS17_3077: ABC transporter permease [K10229]
- POS17_2987: sugar ABC transporter periplasmic sugar-binding protein [K10236]
- POS17_2986: sugar ABC transporter permease [K10237]
- POS17_2985: sugar ABC transporter permease [K10238]
- POS17_0930: toluene tolerance protein [K07323]
- POS17_0103: mammalian cell entry related domain-containing protein [K02067]
- ttg2C (POS17_0929): toluene tolerance protein Ttg2C [K02067]
- POS17_0105: membrane protein, PF02405 family [K02066]
- ttg2B (POS17_0928): toluene tolerance protein Ttg2B [K02066]
- POS17_0931: STAS domain-containing protein [K07122]
- POS17_0104: ABC transporter ATP-binding protein [K02065]
- yrbF (POS17_0927): toluene transporter subunit, ATP-binding component of ABC superfamily [K02065]
- POS17_0713: basic membrane lipoprotein [K07335]
- POS17_0720: inner-membrane translocator [K23535]
- POS17_0719: ABC transporter permease [K23536]
- POS17_0721: ABC transporter ATP-binding protein [K23537]
- POS17_4684: glucose ABC transporter periplasmic glucose-binding protein [K17315]
- POS17_4683: sugar ABC transporter permease [K17316]
- POS17_4682: sugar ABC transporter permease [K17317]
- POS17_2056: ABC-type sugar transport system, periplasmic component [K10439]
- POS17_2058: permease component of ribose/xylose/arabinose/galactoside ABC-type transporter [K10440]
- POS17_2057: ABC-type sugar transport system, ATPase component [K10441; EC 7.5.2.7]
- POS17_2061: D-ribose pyranase [K06726; EC 5.4.99.62]
- POS17_2598: periplasmic substrate-binding protein of sugar ABC transporter [K17213]
- POS17_2600: ribose ABC transporter permease [K17214]
- POS17_2599: ABC-type sugar transport system, ATPase component [K17215]
- POS17_4046: OmpA family protein [K02040]
- pstS (POS17_6080): phosphate ABC transporter substrate-binding protein [K02040]
- POS17_6079: binding-protein dependent transport system inner membrane protein [K02037]
- POS17_6078: binding-protein dependent transport system inner membrane protein [K02038]
- pstB (POS17_6077): phosphate transporter ATP-binding protein [K02036; EC 7.3.2.1]
- POS17_3063: histidine/lysine/arginine/ornithine ABC transporter permease HisM [K10015]
- hisM (POS17_1285): histidine/lysine/arginine/ornithine ABC transporter permease HisM [K10015]
- hisQ (POS17_3064): histidine ABC transporter permease HisQ [K10016]
- POS17_1286: amino acid ABC transporter permease [K10016]
- hisP2 (POS17_3062): histidine ABC transporter, ATP-binding protein HisP [K10017; EC 7.4.2.1]
- hisP1 (POS17_1283): histidine ABC transporter, ATP-binding protein HisP [K10017; EC 7.4.2.1]
- POS17_3065: amino acid ABC transporter substrate-binding protein [K10014]
- hisJ (POS17_1287): histidine ABC transporter periplasmic histidine-binding protein HisJ [K10014]
- POS17_4847: extracellular solute-binding protein [K10001]
- gltK (POS17_4849): glutamate/aspartate ABC transporter permease GltK [K10002]
- POS17_4848: amino acid ABC transporter permease [K10003]
- gltL (POS17_4850): glutamate/aspartate ABC transporter ATP-binding protein GltL [K10004; EC 7.4.2.1]
- yhdW (POS17_1045): extracellular solute-binding protein, family 3 [K09969]
- aapQ (POS17_1046): general L-amino acid ABC transporter permease AapQ [K09970]
- aapM (POS17_1047): general L-amino acid ABC transporter permease AapM [K09971]
- aapP (POS17_1048): general L-amino acid ABC transporter ATP-binding protein AapP [K09972; EC 7.4.2.1]
- POS17_0259: cystine transporter subunit [K02424]
- POS17_5857: periplasmic amino acid-binding protein, PAAT family [K02424]
- POS17_0258: cystine transport system permease protein [K10009]
- POS17_0257: amino-acid ABC transporter ATP-binding protein YecC [K10010; EC 7.4.2.1]
- POS17_1039: lysine-arginine-ornithine binding periplasmic protein [K10022]
- POS17_2224: cationic amino acid ABC transporter periplasmic binding protein [K10022]
- POS17_4587: lysine-arginine-ornithine binding periplasmic protein [K10022]
- POS17_4585: polar amino acid ABC transporter inner membrane subunit [K10023]
- POS17_4586: polar amino acid ABC transporter inner membrane subunit [K10024]
- POS17_4583: ABC transporter-like protein [K10025; EC 7.4.2.1]
- POS17_0339: amino acid ABC transporter substrate-binding protein [K23055]
- POS17_0338: amino acid ABC transporter permease [K23056]
- POS17_0337: amino acid ABC transporter permease [K23057]
- POS17_0340: amino acid ABC transporter ATP-binding protein [K23058; EC 7.4.2.1]
- POS17_3653: leucine ABC transporter subunit substrate-binding protein LivK [K01999]
- livJ (POS17_0590): branched-chain amino acid ABC transporter substrate-binding protein [K01999]
- POS17_2627: branched chain amino acid ABC transporter substrate-binding protein [K01999]
- braC (POS17_1320): leucine ABC transporter subunit substrate-binding protein LivK [K01999]
- livH (POS17_0591): high-affinity branched-chain amino acid ABC transporter permease LivH [K01997]
- POS17_2625: branched-chain amino acid ABC transporter permease [K01997]
- braD (POS17_1319): branched-chain amino acid ABC transporter permease [K01997]
- POS17_2626: inner-membrane translocator [K01998]
- livM (POS17_1318): leucine/isoleucine/valine transporter permease subunit [K01998]
- livM (POS17_0592): high-affinity branched-chain amino acid ABC transporter permease LivM [K01998]
- livG (POS17_0593): high affinity branched-chain amino acid ABC transporter ATP-binding protein LivG [K01995]
- livG (POS17_2624): branched-chain amino acid ABC transporter, ATP-binding protein [K01995]
- livG (POS17_1317): high-affinity branched-chain amino acid ABC transporter ATP-binding protein [K01995]
- POS17_2628: branched-chain amino acid ABC transporter ATP-binding protein [K01996]
- POS17_1316: high-affinity amino acid ABC transporter ATP-binding protein [K01996]
- livF (POS17_0594): high affinity branched-chain amino acid ABC transporter ATP-binding protein LivF [K01996]
- POS17_0075: NLPA lipoprotein [K02073]
- POS17_4252: NLPA lipoprotein [K02073]
- POS17_0240: NLPA lipoprotein [K02073]
- POS17_0252: D-methionine-binding lipoprotein MetQ [K02073]
- POS17_2886: YaeC family lipoprotein [K02073]
- POS17_0076: D-methionine ABC transporter permease [K02072]
- POS17_4253: binding-protein dependent transport system inner membrane protein [K02072]
- metI1 (POS17_0250): D-methionine ABC transporter permease MetI [K02072]
- POS17_2888: ABC transporter [K02072]
- metN2 (POS17_0077): DL-methionine transporter ATP-binding subunit [K02071]
- metN1 (POS17_0251): D-methionine ABC transporter ATP-binding protein MetN [K02071]
- POS17_2887: ABC transporter ATP-binding protein [K02071]
- POS17_0632: branched-chain amino acid ABC transporter periplasmic amino acid-binding protein [K11959]
- POS17_0631: branched-chain amino acid ABC transporter permease [K11960]
- POS17_0630: branched-chain amino acid ABC transporter permease [K11961]
- POS17_0629: branched-chain amino acid ABC transporter ATP-binding protein [K11962]
- POS17_0628: branched-chain amino acid ABC transporter ATP-binding protein [K11963]
- POS17_0881: dipeptide ABC transporter periplasmic dipeptide-binding protein [K12368]
- nikA2 (POS17_0883): nickel ABC transporter periplasmic nickel-binding protein [K12368]
- nikA3 (POS17_0884): nickel ABC transporter periplasmic nickel-binding protein [K12368]
- POS17_6007: solute-binding family 5 protein [K12368]
- dppB (POS17_0880): dipeptide ABC transporter permease DppB [K12369]
- dppC (POS17_0879): dipeptide ABC transporter permease DppC [K12370]
- dppD (POS17_0878): dipeptide ABC transporter ATP-binding protein DppD [K12371]
- dppF (POS17_0877): dipeptide transporter ATP-binding subunit [K12372]
- POS17_2769: ABC transporter substrate-binding protein [K13893]
- POS17_2770: ABC transporter substrate-binding protein [K13893]
- POS17_3736: extracellular solute-binding protein [K13893]
- POS17_2768: binding-protein dependent transport system inner membrane protein [K13894]
- POS17_3737: binding-protein dependent transport system inner membrane protein [K13894]
- POS17_2767: ABC transporter, permease protein [K13895]
- POS17_3738: binding-protein dependent transport system inner membrane protein [K13895]
- POS17_2766: ABC transporter [K13896]
- POS17_3739: ABC transporter-like protein [K13896]
- POS17_5460: periplasmic cobalamin-binding protein [K06858]
- znuA (POS17_0083): high-affinity zinc ABC transporter periplasmic zinc-binding protein ZnuA [K09815]
- POS17_4260: periplasmic solute binding protein [K09815]
- znuB (POS17_0080): high-affinity zinc ABC transporter permease ZnuB [K09816]
- POS17_4262: MZT family cation ABC transporter permease [K09816]
- znuC (POS17_0081): zinc ABC transporter [K09817; EC 7.2.2.20]
- POS17_4261: cation ABC transporter ATP-binding protein [K09817; EC 7.2.2.20]
- POS17_2005: ABC transporter [K09690]
- POS17_2004: ABC transporter ATP-binding protein [K09691; EC 7.5.2.14]
- POS17_1984: liporotein ABC transporter permease [K09808]
- POS17_1986: LolC/E family lipoprotein releasing system, transmembrane protein [K09808]
- POS17_1985: ABC transporter [K09810; EC 7.6.2.-]
- POS17_1703: heme exporter protein D [K02196]
- POS17_1702: heme exporter protein CcmC [K02195]
- POS17_1701: heme exporter protein CcmB [K02194]
- ccmA (POS17_1700): cytochrome c biogenesis protein CcmA [K02193; EC 7.6.2.5]
- POS17_1064: permease YjgP/YjgQ [K07091]
- POS17_1065: permease, YjgP/YjgQ family [K11720]
- lptB (POS17_0922): lipopolysaccharide ABC transporter ATP-binding protein LptB [K06861; EC 7.5.2.5]
- ftsX (POS17_5801): cell division protein FtsX [K09811]
- POS17_5802: cell division ATP-binding protein FtsE [K09812]
- pchH (POS17_3638): ABC transporter permease/ATP-binding protein [K14698; EC 7.-.-.-]
- pchI (POS17_3637): ABC transporter permease/ATP-binding protein [K14699; EC 7.-.-.-]
- msbA (POS17_0520): lipid A export permease/ATP-binding protein MsbA [K11085; EC 7.5.2.6]
- POS17_1547: ABC transporter ATP-binding protein [K18893]
- POS17_0138: ABC transporter [K12541]
- aprD (POS17_2868): ABC transporter [K12536]
- POS17_4181: ABC transporter ATP-binding protein [K05685; EC 7.6.2.-]
- POS17_4190: cyclic peptide transporter [K06160]
- POS17_0891: ABC transporter, N-terminal [K02471]

Name of this pathway: ABC transporters - Pseudomonas sp. Os17
KEGG pathway psos02010
Class: Environmental Information Processing > Membrane transport
